Reactions with no subsystem in Komagataella phaffii GS115 (part 68 of 128)
Subsystem of pcSecPichia (edkerk/pcSecYeastSpecies), a genome-scale metabolic model of Komagataella phaffii GS115. It holds 18061 reactions and 849 genes.

12032. PAS chr2-1 0727 M9 sec Ubc6p Ubc7p Hrd1p Hrd3p Der1p complex (PAS_chr2-1_0727_ERADM_sec_Ubc6p_Ubc7p_Hrd1p_Hrd3p_Der1p_complex)
   PAS_chr2-1_0727_M9_misf_G4 → PAS_chr2-1_0727_M9_misf_G5  (endoplasmic reticulum)

12033. PAS chr2-1 0727 M9 ERADM2 sec Ubc6p Ubc7p Doa10p complex (PAS_chr2-1_0727_ERADM2_sec_Ubc6p_Ubc7p_Doa10p_complex)
   PAS_chr2-1_0727_M9_misf_G4 → PAS_chr2-1_0727_M9_misf_G5  (endoplasmic reticulum)

12034. PAS chr2-1 0727 M9 cycle accumulation (PAS_chr2-1_0727_cycle_accumulation)
   PAS_chr2-1_0727_M9_misf → PAS_chr2-1_0727_M9_misf2  (endoplasmic reticulum)

12035. PAS chr2-1 0727 M9 cycle accumulation sec acc kar2p complex (PAS_chr2-1_0727_cycle_accumulation_sec_acc_Kar2p_complex)
   120 ATP + 120 H2O + PAS_chr2-1_0727_M9_misf2 → 120 ADP + 120 Phosphate + 120 H+ + PAS_chr2-1_0727_M9_misfolding_acc  (endoplasmic reticulum)

12036. PAS_chr2-1_0736 folding into c (PAS_chr2-1_0736_folding_c)
   PAS_chr2-1_0736_peptide → PAS_chr2-1_0736_folding  (cytoplasm)

12037. PAS_chr2-1_0736 Misfolding (PAS_chr2-1_0736_misfold_c)
   PAS_chr2-1_0736_folding → PAS_chr2-1_0736_misfolding  (cytoplasm)

12038. PAS_chr2-1_0736 Misfolding (PAS_chr2-1_0736_degradation_misfolding_c)
   PAS_chr2-1_0736_misfolding → PAS_chr2-1_0736_subunit  (cytoplasm)

12039. r_PAS_chr2-1_0736_subunit_degradation
   451 H2O + 451 ATP + PAS_chr2-1_0736_subunit → 451 H+ + 451 Phosphate + 11 L-Glutamine + 30 L-Glutamate + 451 ADP + 8 L-Methionine + 21 L-Serine + 21 L-Alanine + 25 L-Aspartate + 22 Glycine + 17 L-Asparagine + 27 L-Arginine + 2 L-Tryptophan + 8 L-Phenylalanine + 21 L-Lysine + 8 L-Tyrosine + 17 L-Threonine + 6 L-Cysteine + 32 L-Leucine + 9 L-Histidine + 15 L-Valine + 18 L-Proline + 30 L-Isoleucine  (cytoplasm)

12040. PAS_chr2-1_0739_Post_translation_PSTA_sec_RAC_complex
   PAS_chr2-1_0739_peptide → PAS_chr2-1_0739_translocate_1  (cytoplasm)

12041. PAS_chr2-1_0739_Post_translation_PSTA_sec_Ssa1_Ydj1_Snl1_complex
   H2O + ATP + PAS_chr2-1_0739_translocate_1 → H+ + Phosphate + ADP + PAS_chr2-1_0739_translocate_2  (cytoplasm)

12042. PAS_chr2-1_0739_Post_translation_PSTA_sec_SEC61SEC63C_complex
   PAS_chr2-1_0739_translocate_2 → PAS_chr2-1_0739_translocate_3  (cytoplasm)

12043. PAS_chr2-1_0739_ERNG_NG_OSTC_complex ER N-glycosylation (PAS_chr2-1_0739_ERNG_NG_sec_OSTC_complex)
   4 (Glc)3(GlcNAc)2(Man)9(PP-Dol)1 + PAS_chr2-1_0739 → 4 Dolichyl phosphate + PAS_chr2-1_0739_G3M9  (endoplasmic reticulum)

12044. PAS_chr2-1_0739_ERNG_FLI_NG_Cwh41p_complex ER Glycan trimming I (PAS_chr2-1_0739_ERNG_FLI_NG_sec_Cwh41p_complex)
   4 H2O + PAS_chr2-1_0739_G3M9 → 4 D-Glucose + PAS_chr2-1_0739_G2M9  (endoplasmic reticulum)

12045. PAS_chr2-1_0739_ERNG_FLII_NG_Rot2p_complex ER Glycan trimming II (PAS_chr2-1_0739_ERNG_FLII_NG_sec_Rot2p_complex)
   4 H2O + PAS_chr2-1_0739_G2M9 → 4 D-Glucose + PAS_chr2-1_0739_G1M9  (endoplasmic reticulum)

12046. PAS_chr2-1_0739_ERNG_FLIII_NG_Rot2p_complex ER Glycan trimming III (PAS_chr2-1_0739_ERNG_FLIII_NG_sec_Rot2p_complex)
   4 H2O + PAS_chr2-1_0739_G1M9 → 4 D-Glucose + PAS_chr2-1_0739_M9  (endoplasmic reticulum)

12047. PAS_chr2-1_0739_ERNG_FLIV_NG_Mns1p_complex ER demanosylation I (PAS_chr2-1_0739_ERNG_FLIV_NG_sec_Mns1p_complex)
   4 H2O + PAS_chr2-1_0739_M9 → 4 D-Mannose + PAS_chr2-1_0739_M8  (endoplasmic reticulum)

12048. PAS_chr2-1_0739_M8_s_COPII_normal_ERGL1A_sec_Sec12p_Sar1p_Sec23p_Sec24p_Erv29p_Bet1p_Bos1p_complex Pre budding complex forming for soluble proteins (PAS_chr2-1_0739_COPII_normal_ERGL1A_sec_Sec12p_Sar1p_Sec23p_Sec24p_Erv29p_Bet1p_Bos1p_complex)
   H2O + GTP + PAS_chr2-1_0739_M8 → Phosphate + H+ + GDP + PAS_chr2-1_0739_M8_COP_coated  (endoplasmic reticulum)

12049. PAS_chr2-1_0739_M8_s_COPII_normal_ERGL1A_sec_Sec12p_Sar1p_Shl23p_Lst1p_Erv29p_Bet1p_Bos1p_complex Pre budding complex forming for soluble proteins (PAS_chr2-1_0739_COPII_normal_ERGL1A_sec_Sec12p_Sar1p_Shl23p_Lst1p_Erv29p_Bet1p_Bos1p_complex)
   H2O + GTP + PAS_chr2-1_0739_M8 → Phosphate + H+ + GDP + PAS_chr2-1_0739_M8_COP_coated  (endoplasmic reticulum)

12050. PAS chr2-1 0739 M9 ERAD misfold sec Kar2p complex (PAS_chr2-1_0739_misfold_ERAD_sec_Kar2p_complex)
   26 ATP + 26 H2O + PAS_chr2-1_0739_M9 → 26 ADP + 26 Phosphate + 26 H+ + PAS_chr2-1_0739_M9_misf  (endoplasmic reticulum)

12051. PAS chr2-1 0739 M9 ERAD2B (PAS_chr2-1_0739_ERAD2B)
   PAS_chr2-1_0739_M9_misf → PAS_chr2-1_0739_M9_misf_G1  (endoplasmic reticulum)

12052. PAS_chr2-1_0739_M9_ER demanosylation_s_ERAD3A_sec_Mns1p_complex (PAS_chr2-1_0739_ERAD3A_sec_Mns1p_complex)
   4 H2O + PAS_chr2-1_0739_M9_misf_G1 → 4 D-Mannose + PAS_chr2-1_0739_M9_misf_G2  (endoplasmic reticulum)

12053. PAS_chr2-1_0739_M9_ERNG_FL_NG_Htm1p_Pdi1P complex ER demanosylation (PAS_chr2-1_0739_ERAD4A_sec_Mnl1p_Pdi1p_complex)
   4 H2O + PAS_chr2-1_0739_M9_misf_G2 → 4 D-Mannose + PAS_chr2-1_0739_M9_misf_G3  (endoplasmic reticulum)

12054. PAS chr2-1 0739 M9 GPImisfoldII (PAS_chr2-1_0739_ERAD5B)
   PAS_chr2-1_0739_M9_misf_G3 → PAS_chr2-1_0739_M9_misf_G4  (endoplasmic reticulum)

12055. PAS_chr2-1_0739_M9_Survaliancecplx formation of misfoled protein_Yos9p_Hrd3p_Hrd1p_Usa1p_Der1p (PAS_chr2-1_0739_ERADL_sec_Ubc6p_Ubc7p_Yos9p_Hrd1p_Hrd3p_Der1p_Usa1p_complex)
   PAS_chr2-1_0739_M9_misf_G4 → PAS_chr2-1_0739_M9_misf_G5  (endoplasmic reticulum)

12056. PAS chr2-1 0739 M9 cycle accumulation (PAS_chr2-1_0739_cycle_accumulation)
   PAS_chr2-1_0739_M9_misf → PAS_chr2-1_0739_M9_misf2  (endoplasmic reticulum)

12057. PAS chr2-1 0739 M9 cycle accumulation sec acc kar2p complex (PAS_chr2-1_0739_cycle_accumulation_sec_acc_Kar2p_complex)
   260 ATP + 260 H2O + PAS_chr2-1_0739_M9_misf2 → 260 ADP + 260 Phosphate + 260 H+ + PAS_chr2-1_0739_M9_misfolding_acc  (endoplasmic reticulum)

12058. PAS_chr2-1_0749 folding into c (PAS_chr2-1_0749_folding_c)
   PAS_chr2-1_0749_peptide → PAS_chr2-1_0749_folding  (cytoplasm)

12059. PAS_chr2-1_0749 Misfolding (PAS_chr2-1_0749_misfold_c)
   PAS_chr2-1_0749_folding → PAS_chr2-1_0749_misfolding  (cytoplasm)

12060. PAS_chr2-1_0749 Misfolding (PAS_chr2-1_0749_degradation_misfolding_c)
   PAS_chr2-1_0749_misfolding → PAS_chr2-1_0749_subunit  (cytoplasm)

12061. r_PAS_chr2-1_0749_subunit_degradation
   438 H2O + 438 ATP + PAS_chr2-1_0749_subunit → 438 H+ + 438 Phosphate + 14 L-Glutamine + 20 L-Glutamate + 438 ADP + 4 L-Methionine + 16 L-Serine + 21 L-Alanine + 28 L-Aspartate + 28 Glycine + 12 L-Asparagine + 18 L-Arginine + 7 L-Tryptophan + 18 L-Phenylalanine + 22 L-Lysine + 7 L-Tyrosine + 23 L-Threonine + 2 L-Cysteine + 16 L-Leucine + 14 L-Histidine + 32 L-Valine + 13 L-Proline + 23 L-Isoleucine  (cytoplasm)

12062. PAS_chr2-1_0751_Post_translation_PSTA_sec_RAC_complex
   PAS_chr2-1_0751_peptide → PAS_chr2-1_0751_translocate_1  (cytoplasm)

12063. PAS_chr2-1_0751_Post_translation_PSTA_sec_Ssa1_Ydj1_Snl1_complex
   H2O + ATP + PAS_chr2-1_0751_translocate_1 → H+ + Phosphate + ADP + PAS_chr2-1_0751_translocate_2  (cytoplasm)

12064. PAS_chr2-1_0751_Post_translation_PSTA_sec_SEC61SEC63C_complex
   PAS_chr2-1_0751_translocate_2 → PAS_chr2-1_0751_translocate_3  (cytoplasm)

12065. PAS_chr2-1_0751_ERNG_NG_OSTC_complex ER N-glycosylation (PAS_chr2-1_0751_ERNG_NG_sec_OSTC_complex)
   (Glc)3(GlcNAc)2(Man)9(PP-Dol)1 + PAS_chr2-1_0751 → Dolichyl phosphate + PAS_chr2-1_0751_G3M9  (endoplasmic reticulum)

12066. PAS_chr2-1_0751_ERNG_FLI_NG_Cwh41p_complex ER Glycan trimming I (PAS_chr2-1_0751_ERNG_FLI_NG_sec_Cwh41p_complex)
   H2O + PAS_chr2-1_0751_G3M9 → D-Glucose + PAS_chr2-1_0751_G2M9  (endoplasmic reticulum)

12067. PAS_chr2-1_0751_ERNG_FLII_NG_Rot2p_complex ER Glycan trimming II (PAS_chr2-1_0751_ERNG_FLII_NG_sec_Rot2p_complex)
   H2O + PAS_chr2-1_0751_G2M9 → D-Glucose + PAS_chr2-1_0751_G1M9  (endoplasmic reticulum)

12068. PAS_chr2-1_0751_ERNG_FLIII_NG_Rot2p_complex ER Glycan trimming III (PAS_chr2-1_0751_ERNG_FLIII_NG_sec_Rot2p_complex)
   H2O + PAS_chr2-1_0751_G1M9 → D-Glucose + PAS_chr2-1_0751_M9  (endoplasmic reticulum)

12069. PAS_chr2-1_0751_ERNG_FLIV_NG_Mns1p_complex ER demanosylation I (PAS_chr2-1_0751_ERNG_FLIV_NG_sec_Mns1p_complex)
   H2O + PAS_chr2-1_0751_M9 → D-Mannose + PAS_chr2-1_0751_M8  (endoplasmic reticulum)

12070. PAS_chr2-1_0751_M8_COPII_TransM_ERGL1B_sec_Sec12p_Sar1p_Sec23p_Sec24p_Bet1p_Bos1p_complex Pre budding complex forming for soluble proteins (PAS_chr2-1_0751_COPII_TransM_ERGL1B_sec_Sec12p_Sar1p_Sec23p_Sec24p_Bet1p_Bos1p_complex)
   H2O + GTP + PAS_chr2-1_0751_M8 → Phosphate + H+ + GDP + PAS_chr2-1_0751_M8_COP_coated  (endoplasmic reticulum)

12071. PAS_chr2-1_0751_M8_COPII_TransM_ERGL1B_sec_Sec12p_Sar1p_Shl23p_Lst1p_Bet1p_Bos1p_complex Pre budding complex forming for soluble proteins (PAS_chr2-1_0751_COPII_TransM_ERGL1B_sec_Sec12p_Sar1p_Shl23p_Lst1p_Bet1p_Bos1p_complex)
   H2O + GTP + PAS_chr2-1_0751_M8 → Phosphate + H+ + GDP + PAS_chr2-1_0751_M8_COP_coated  (endoplasmic reticulum)

12072. PAS chr2-1 0751 M9 ERAD misfold sec Kar2p complex (PAS_chr2-1_0751_misfold_ERAD_sec_Kar2p_complex)
   2 ATP + 2 H2O + PAS_chr2-1_0751_M9 → 2 ADP + 2 Phosphate + 2 H+ + PAS_chr2-1_0751_M9_misf  (endoplasmic reticulum)

12073. PAS chr2-1 0751 M9 ERAD2B (PAS_chr2-1_0751_ERAD2B)
   PAS_chr2-1_0751_M9_misf → PAS_chr2-1_0751_M9_misf_G1  (endoplasmic reticulum)

12074. PAS_chr2-1_0751_M9_ER demanosylation_s_ERAD3A_sec_Mns1p_complex (PAS_chr2-1_0751_ERAD3A_sec_Mns1p_complex)
   H2O + PAS_chr2-1_0751_M9_misf_G1 → D-Mannose + PAS_chr2-1_0751_M9_misf_G2  (endoplasmic reticulum)

12075. PAS_chr2-1_0751_M9_ERNG_FL_NG_Htm1p_Pdi1P complex ER demanosylation (PAS_chr2-1_0751_ERAD4A_sec_Mnl1p_Pdi1p_complex)
   H2O + PAS_chr2-1_0751_M9_misf_G2 → D-Mannose + PAS_chr2-1_0751_M9_misf_G3  (endoplasmic reticulum)

12076. PAS chr2-1 0751 M9 GPImisfoldII (PAS_chr2-1_0751_ERAD5B)
   PAS_chr2-1_0751_M9_misf_G3 → PAS_chr2-1_0751_M9_misf_G4  (endoplasmic reticulum)

12077. PAS_chr2-1_0751_M9_Survaliancecplx formation of misfoled protein_Yos9p_Hrd3p_Hrd1p_Usa1p_Der1p (PAS_chr2-1_0751_ERADL_sec_Ubc6p_Ubc7p_Yos9p_Hrd1p_Hrd3p_Der1p_Usa1p_complex)
   PAS_chr2-1_0751_M9_misf_G4 → PAS_chr2-1_0751_M9_misf_G5  (endoplasmic reticulum)

12078. PAS chr2-1 0751 M9 cycle accumulation (PAS_chr2-1_0751_cycle_accumulation)
   PAS_chr2-1_0751_M9_misf → PAS_chr2-1_0751_M9_misf2  (endoplasmic reticulum)

12079. PAS chr2-1 0751 M9 cycle accumulation sec acc kar2p complex (PAS_chr2-1_0751_cycle_accumulation_sec_acc_Kar2p_complex)
   20 ATP + 20 H2O + PAS_chr2-1_0751_M9_misf2 → 20 ADP + 20 Phosphate + 20 H+ + PAS_chr2-1_0751_M9_misfolding_acc  (endoplasmic reticulum)

12080. PAS_chr2-1_0752 folding into c (PAS_chr2-1_0752_folding_c)
   PAS_chr2-1_0752_peptide → PAS_chr2-1_0752_folding  (cytoplasm)

12081. PAS_chr2-1_0752 Misfolding (PAS_chr2-1_0752_misfold_c)
   PAS_chr2-1_0752_folding → PAS_chr2-1_0752_misfolding  (cytoplasm)

12082. PAS_chr2-1_0752 Misfolding (PAS_chr2-1_0752_degradation_misfolding_c)
   PAS_chr2-1_0752_misfolding → PAS_chr2-1_0752_subunit  (cytoplasm)

12083. r_PAS_chr2-1_0752_subunit_degradation
   765 H2O + 765 ATP + PAS_chr2-1_0752_subunit → 765 H+ + 765 Phosphate + 17 L-Glutamine + 48 L-Glutamate + 765 ADP + 9 L-Methionine + 63 L-Serine + 33 L-Alanine + 29 L-Aspartate + 36 Glycine + 30 L-Asparagine + 32 L-Arginine + 5 L-Tryptophan + 27 L-Phenylalanine + 35 L-Lysine + 27 L-Tyrosine + 22 L-Threonine + 10 L-Cysteine + 62 L-Leucine + 13 L-Histidine + 32 L-Valine + 22 L-Proline + 38 L-Isoleucine  (cytoplasm)

12084. PAS_chr2-1_0753 signal peptide recognition (PAS_chr2-1_0753_co_translation_TC_sec_SRPC_complex)
   PAS_chr2-1_0753_peptide → PAS_chr2-1_0753_translocate_1  (cytoplasm)

12085. PAS_chr2-1_0753 signal peptide recognition (PAS_chr2-1_0753_co_translation_TC_sec_SRC_complex)
   PAS_chr2-1_0753_translocate_1 → PAS_chr2-1_0753_translocate_2  (cytoplasm)

12086. Biding of PAS_chr2-1_0753-SRPC-SRC to the translocator SEC61C SRCPC and SRC dissociation (PAS_chr2-1_0753_co_translation_TC_sec_SEC61C_complex)
   2 H2O + 2 GTP + PAS_chr2-1_0753_translocate_2 → H+ + 2 Phosphate + 2 GDP + PAS_chr2-1_0753_translocate_3  (cytoplasm)

12087. Biding of PAS_chr2-1_0753-SRPC-SRC to the translocator SEC61C alternative SRCPC and SRC dissociation (PAS_chr2-1_0753_co_translation_TC_sec_SSH1C_complex)
   2 H2O + 2 GTP + PAS_chr2-1_0753_translocate_2 → H+ + 2 Phosphate + 2 GDP + PAS_chr2-1_0753_translocate_3  (cytoplasm)

12088. PAS_chr2-1_0759_Post_translation_PSTA_sec_RAC_complex
   PAS_chr2-1_0759_peptide → PAS_chr2-1_0759_translocate_1  (cytoplasm)

12089. PAS_chr2-1_0759_Post_translation_PSTA_sec_Ssa1_Ydj1_Snl1_complex
   H2O + ATP + PAS_chr2-1_0759_translocate_1 → H+ + Phosphate + ADP + PAS_chr2-1_0759_translocate_2  (cytoplasm)

12090. PAS_chr2-1_0759_Post_translation_PSTA_sec_SEC61SEC63C_complex
   PAS_chr2-1_0759_translocate_2 → PAS_chr2-1_0759_translocate_3  (cytoplasm)

12091. PAS_chr2-1_0759_ERNG_NG_OSTC_complex ER N-glycosylation (PAS_chr2-1_0759_ERNG_NG_sec_OSTC_complex)
   3 (Glc)3(GlcNAc)2(Man)9(PP-Dol)1 + PAS_chr2-1_0759 → 3 Dolichyl phosphate + PAS_chr2-1_0759_G3M9  (endoplasmic reticulum)

12092. PAS_chr2-1_0759_ERNG_FLI_NG_Cwh41p_complex ER Glycan trimming I (PAS_chr2-1_0759_ERNG_FLI_NG_sec_Cwh41p_complex)
   3 H2O + PAS_chr2-1_0759_G3M9 → 3 D-Glucose + PAS_chr2-1_0759_G2M9  (endoplasmic reticulum)

12093. PAS_chr2-1_0759_ERNG_FLII_NG_Rot2p_complex ER Glycan trimming II (PAS_chr2-1_0759_ERNG_FLII_NG_sec_Rot2p_complex)
   3 H2O + PAS_chr2-1_0759_G2M9 → 3 D-Glucose + PAS_chr2-1_0759_G1M9  (endoplasmic reticulum)

12094. PAS_chr2-1_0759_ERNG_FLIII_NG_Rot2p_complex ER Glycan trimming III (PAS_chr2-1_0759_ERNG_FLIII_NG_sec_Rot2p_complex)
   3 H2O + PAS_chr2-1_0759_G1M9 → 3 D-Glucose + PAS_chr2-1_0759_M9  (endoplasmic reticulum)

12095. PAS_chr2-1_0759_ERNG_FLIV_NG_Mns1p_complex ER demanosylation I (PAS_chr2-1_0759_ERNG_FLIV_NG_sec_Mns1p_complex)
   3 H2O + PAS_chr2-1_0759_M9 → 3 D-Mannose + PAS_chr2-1_0759_M8  (endoplasmic reticulum)

12096. PAS_chr2-1_0759_M8_COPII_TransM_ERGL1B_sec_Sec12p_Sar1p_Sec23p_Sec24p_Bet1p_Bos1p_complex Pre budding complex forming for soluble proteins (PAS_chr2-1_0759_COPII_TransM_ERGL1B_sec_Sec12p_Sar1p_Sec23p_Sec24p_Bet1p_Bos1p_complex)
   H2O + GTP + PAS_chr2-1_0759_M8 → Phosphate + H+ + GDP + PAS_chr2-1_0759_M8_COP_coated  (endoplasmic reticulum)

12097. PAS_chr2-1_0759_M8_COPII_TransM_ERGL1B_sec_Sec12p_Sar1p_Shl23p_Lst1p_Bet1p_Bos1p_complex Pre budding complex forming for soluble proteins (PAS_chr2-1_0759_COPII_TransM_ERGL1B_sec_Sec12p_Sar1p_Shl23p_Lst1p_Bet1p_Bos1p_complex)
   H2O + GTP + PAS_chr2-1_0759_M8 → Phosphate + H+ + GDP + PAS_chr2-1_0759_M8_COP_coated  (endoplasmic reticulum)

12098. PAS chr2-1 0759 M9 ERAD misfold sec Kar2p complex (PAS_chr2-1_0759_misfold_ERAD_sec_Kar2p_complex)
   11 ATP + 11 H2O + PAS_chr2-1_0759_M9 → 11 ADP + 11 Phosphate + 11 H+ + PAS_chr2-1_0759_M9_misf  (endoplasmic reticulum)

12099. PAS chr2-1 0759 M9 ERAD2B (PAS_chr2-1_0759_ERAD2B)
   PAS_chr2-1_0759_M9_misf → PAS_chr2-1_0759_M9_misf_G1  (endoplasmic reticulum)

12100. PAS_chr2-1_0759_M9_ER demanosylation_s_ERAD3A_sec_Mns1p_complex (PAS_chr2-1_0759_ERAD3A_sec_Mns1p_complex)
   3 H2O + PAS_chr2-1_0759_M9_misf_G1 → 3 D-Mannose + PAS_chr2-1_0759_M9_misf_G2  (endoplasmic reticulum)

12101. PAS_chr2-1_0759_M9_ERNG_FL_NG_Htm1p_Pdi1P complex ER demanosylation (PAS_chr2-1_0759_ERAD4A_sec_Mnl1p_Pdi1p_complex)
   3 H2O + PAS_chr2-1_0759_M9_misf_G2 → 3 D-Mannose + PAS_chr2-1_0759_M9_misf_G3  (endoplasmic reticulum)

12102. PAS chr2-1 0759 M9 GPImisfoldII (PAS_chr2-1_0759_ERAD5B)
   PAS_chr2-1_0759_M9_misf_G3 → PAS_chr2-1_0759_M9_misf_G4  (endoplasmic reticulum)

12103. PAS chr2-1 0759 M9 sec Ubc6p Ubc7p Hrd1p Hrd3p Der1p complex (PAS_chr2-1_0759_ERADM_sec_Ubc6p_Ubc7p_Hrd1p_Hrd3p_Der1p_complex)
   PAS_chr2-1_0759_M9_misf_G4 → PAS_chr2-1_0759_M9_misf_G5  (endoplasmic reticulum)

12104. PAS chr2-1 0759 M9 ERADM2 sec Ubc6p Ubc7p Doa10p complex (PAS_chr2-1_0759_ERADM2_sec_Ubc6p_Ubc7p_Doa10p_complex)
   PAS_chr2-1_0759_M9_misf_G4 → PAS_chr2-1_0759_M9_misf_G5  (endoplasmic reticulum)

12105. PAS chr2-1 0759 M9 cycle accumulation (PAS_chr2-1_0759_cycle_accumulation)
   PAS_chr2-1_0759_M9_misf → PAS_chr2-1_0759_M9_misf2  (endoplasmic reticulum)

12106. PAS chr2-1 0759 M9 cycle accumulation sec acc kar2p complex (PAS_chr2-1_0759_cycle_accumulation_sec_acc_Kar2p_complex)
   110 ATP + 110 H2O + PAS_chr2-1_0759_M9_misf2 → 110 ADP + 110 Phosphate + 110 H+ + PAS_chr2-1_0759_M9_misfolding_acc  (endoplasmic reticulum)

12107. PAS_chr2-1_0767 folding into c (PAS_chr2-1_0767_folding_c)
   PAS_chr2-1_0767_peptide → PAS_chr2-1_0767_folding  (cytoplasm)

12108. PAS_chr2-1_0767 Misfolding (PAS_chr2-1_0767_misfold_c)
   PAS_chr2-1_0767_folding → PAS_chr2-1_0767_misfolding  (cytoplasm)

12109. PAS_chr2-1_0767 Misfolding (PAS_chr2-1_0767_degradation_misfolding_c)
   PAS_chr2-1_0767_misfolding → PAS_chr2-1_0767_subunit  (cytoplasm)

12110. r_PAS_chr2-1_0767_subunit_degradation
   868 H2O + 868 ATP + PAS_chr2-1_0767_subunit → 868 H+ + 868 Phosphate + 10 L-Glutamine + 43 L-Glutamate + 868 ADP + 5 L-Methionine + 43 L-Serine + 48 L-Alanine + 42 L-Aspartate + 57 Glycine + 25 L-Asparagine + 33 L-Arginine + 14 L-Tryptophan + 25 L-Phenylalanine + 39 L-Lysine + 27 L-Tyrosine + 41 L-Threonine + 4 L-Cysteine + 57 L-Leucine + 16 L-Histidine + 57 L-Valine + 40 L-Proline + 43 L-Isoleucine  (cytoplasm)

12111. PAS_chr2-1_0769 folding into c (PAS_chr2-1_0769_folding_c)
   PAS_chr2-1_0769_peptide → PAS_chr2-1_0769_folding  (cytoplasm)

12112. PAS_chr2-1_0769 Misfolding (PAS_chr2-1_0769_misfold_c)
   PAS_chr2-1_0769_folding → PAS_chr2-1_0769_misfolding  (cytoplasm)

12113. PAS_chr2-1_0769 Misfolding (PAS_chr2-1_0769_degradation_misfolding_c)
   PAS_chr2-1_0769_misfolding → PAS_chr2-1_0769_subunit  (cytoplasm)

12114. r_PAS_chr2-1_0769_subunit_degradation
   656 H2O + 656 ATP + PAS_chr2-1_0769_subunit → 656 H+ + 656 Phosphate + 17 L-Glutamine + 32 L-Glutamate + 656 ADP + 17 L-Methionine + 33 L-Serine + 42 L-Alanine + 28 L-Aspartate + 35 Glycine + 28 L-Asparagine + 23 L-Arginine + 3 L-Tryptophan + 13 L-Phenylalanine + 31 L-Lysine + 16 L-Tyrosine + 29 L-Threonine + 5 L-Cysteine + 35 L-Leucine + 12 L-Histidine + 44 L-Valine + 20 L-Proline + 43 L-Isoleucine  (cytoplasm)

12115. PAS_chr2-1_0770 folding into c (PAS_chr2-1_0770_folding_c)
   PAS_chr2-1_0770_peptide → PAS_chr2-1_0770_folding  (cytoplasm)

12116. PAS_chr2-1_0770 Misfolding (PAS_chr2-1_0770_misfold_c)
   PAS_chr2-1_0770_folding → PAS_chr2-1_0770_misfolding  (cytoplasm)

12117. PAS_chr2-1_0770 Misfolding (PAS_chr2-1_0770_degradation_misfolding_c)
   PAS_chr2-1_0770_misfolding → PAS_chr2-1_0770_subunit  (cytoplasm)

12118. r_PAS_chr2-1_0770_subunit_degradation
   629 H2O + 629 ATP + PAS_chr2-1_0770_subunit → 629 H+ + 629 Phosphate + 22 L-Glutamine + 23 L-Glutamate + 629 ADP + 13 L-Methionine + 30 L-Serine + 23 L-Alanine + 33 L-Aspartate + 25 Glycine + 18 L-Asparagine + 28 L-Arginine + 3 L-Tryptophan + 17 L-Phenylalanine + 22 L-Lysine + 12 L-Tyrosine + 39 L-Threonine + 7 L-Cysteine + 58 L-Leucine + 16 L-Histidine + 32 L-Valine + 22 L-Proline + 42 L-Isoleucine  (cytoplasm)

12119. PAS_chr2-1_0771 folding into c (PAS_chr2-1_0771_folding_c)
   PAS_chr2-1_0771_peptide → PAS_chr2-1_0771_folding  (cytoplasm)

12120. PAS_chr2-1_0771 Misfolding (PAS_chr2-1_0771_misfold_c)
   PAS_chr2-1_0771_folding → PAS_chr2-1_0771_misfolding  (cytoplasm)

12121. PAS_chr2-1_0771 Misfolding (PAS_chr2-1_0771_degradation_misfolding_c)
   PAS_chr2-1_0771_misfolding → PAS_chr2-1_0771_subunit  (cytoplasm)

12122. r_PAS_chr2-1_0771_subunit_degradation
   776 H2O + 776 ATP + PAS_chr2-1_0771_subunit → 776 H+ + 776 Phosphate + 18 L-Glutamine + 37 L-Glutamate + 776 ADP + 15 L-Methionine + 51 L-Serine + 42 L-Alanine + 35 L-Aspartate + 39 Glycine + 25 L-Asparagine + 29 L-Arginine + 9 L-Tryptophan + 29 L-Phenylalanine + 36 L-Lysine + 25 L-Tyrosine + 40 L-Threonine + 6 L-Cysteine + 49 L-Leucine + 14 L-Histidine + 30 L-Valine + 26 L-Proline + 43 L-Isoleucine  (cytoplasm)

12123. PAS_chr2-1_0775 folding into c (PAS_chr2-1_0775_folding_c)
   PAS_chr2-1_0775_peptide → PAS_chr2-1_0775_folding  (cytoplasm)

12124. PAS_chr2-1_0775 Misfolding (PAS_chr2-1_0775_misfold_c)
   PAS_chr2-1_0775_folding → PAS_chr2-1_0775_misfolding  (cytoplasm)

12125. PAS_chr2-1_0775 Misfolding (PAS_chr2-1_0775_degradation_misfolding_c)
   PAS_chr2-1_0775_misfolding → PAS_chr2-1_0775_subunit  (cytoplasm)

12126. r_PAS_chr2-1_0775_subunit_degradation
   465 H2O + 465 ATP + PAS_chr2-1_0775_subunit → 465 H+ + 465 Phosphate + 12 L-Glutamine + 17 L-Glutamate + 465 ADP + 7 L-Methionine + 29 L-Serine + 18 L-Alanine + 24 L-Aspartate + 19 Glycine + 23 L-Asparagine + 17 L-Arginine + 3 L-Tryptophan + 16 L-Phenylalanine + 23 L-Lysine + 19 L-Tyrosine + 13 L-Threonine + 5 L-Cysteine + 45 L-Leucine + 10 L-Histidine + 21 L-Valine + 13 L-Proline + 25 L-Isoleucine  (cytoplasm)

12127. PAS_chr2-1_0777 folding into c (PAS_chr2-1_0777_folding_c)
   PAS_chr2-1_0777_peptide → PAS_chr2-1_0777_folding  (cytoplasm)

12128. PAS_chr2-1_0777 Misfolding (PAS_chr2-1_0777_misfold_c)
   PAS_chr2-1_0777_folding → PAS_chr2-1_0777_misfolding  (cytoplasm)

12129. PAS_chr2-1_0777 Misfolding (PAS_chr2-1_0777_degradation_misfolding_c)
   PAS_chr2-1_0777_misfolding → PAS_chr2-1_0777_subunit  (cytoplasm)

12130. r_PAS_chr2-1_0777_subunit_degradation
   465 H2O + 465 ATP + PAS_chr2-1_0777_subunit → 465 H+ + 465 Phosphate + 13 L-Glutamine + 23 L-Glutamate + 465 ADP + 7 L-Methionine + 21 L-Serine + 13 L-Alanine + 13 L-Aspartate + 23 Glycine + 24 L-Asparagine + 24 L-Arginine + 4 L-Tryptophan + 9 L-Phenylalanine + 26 L-Lysine + 18 L-Tyrosine + 24 L-Threonine + 11 L-Cysteine + 30 L-Leucine + 11 L-Histidine + 20 L-Valine + 17 L-Proline + 28 L-Isoleucine  (cytoplasm)

12131. PAS_chr2-1_0778 signal peptide recognition (PAS_chr2-1_0778_co_translation_TC_sec_SRPC_complex)
   PAS_chr2-1_0778_peptide → PAS_chr2-1_0778_translocate_1  (cytoplasm)

12132. PAS_chr2-1_0778 signal peptide recognition (PAS_chr2-1_0778_co_translation_TC_sec_SRC_complex)
   PAS_chr2-1_0778_translocate_1 → PAS_chr2-1_0778_translocate_2  (cytoplasm)

12133. Biding of PAS_chr2-1_0778-SRPC-SRC to the translocator SEC61C SRCPC and SRC dissociation (PAS_chr2-1_0778_co_translation_TC_sec_SEC61C_complex)
   2 H2O + 2 GTP + PAS_chr2-1_0778_translocate_2 → H+ + 2 Phosphate + 2 GDP + PAS_chr2-1_0778_translocate_3  (cytoplasm)

12134. Biding of PAS_chr2-1_0778-SRPC-SRC to the translocator SEC61C alternative SRCPC and SRC dissociation (PAS_chr2-1_0778_co_translation_TC_sec_SSH1C_complex)
   2 H2O + 2 GTP + PAS_chr2-1_0778_translocate_2 → H+ + 2 Phosphate + 2 GDP + PAS_chr2-1_0778_translocate_3  (cytoplasm)

12135. PAS_chr2-1_0778_ERNG_NG_OSTC_complex ER N-glycosylation (PAS_chr2-1_0778_ERNG_NG_sec_OSTC_complex)
   (Glc)3(GlcNAc)2(Man)9(PP-Dol)1 + PAS_chr2-1_0778 → Dolichyl phosphate + PAS_chr2-1_0778_G3M9  (endoplasmic reticulum)

12136. PAS_chr2-1_0778_ERNG_FLI_NG_Cwh41p_complex ER Glycan trimming I (PAS_chr2-1_0778_ERNG_FLI_NG_sec_Cwh41p_complex)
   H2O + PAS_chr2-1_0778_G3M9 → D-Glucose + PAS_chr2-1_0778_G2M9  (endoplasmic reticulum)

12137. PAS_chr2-1_0778_ERNG_FLII_NG_Rot2p_complex ER Glycan trimming II (PAS_chr2-1_0778_ERNG_FLII_NG_sec_Rot2p_complex)
   H2O + PAS_chr2-1_0778_G2M9 → D-Glucose + PAS_chr2-1_0778_G1M9  (endoplasmic reticulum)

12138. PAS_chr2-1_0778_ERNG_FLIII_NG_Rot2p_complex ER Glycan trimming III (PAS_chr2-1_0778_ERNG_FLIII_NG_sec_Rot2p_complex)
   H2O + PAS_chr2-1_0778_G1M9 → D-Glucose + PAS_chr2-1_0778_M9  (endoplasmic reticulum)

12139. PAS_chr2-1_0778_ERNG_FLIV_NG_Mns1p_complex ER demanosylation I (PAS_chr2-1_0778_ERNG_FLIV_NG_sec_Mns1p_complex)
   H2O + PAS_chr2-1_0778_M9 → D-Mannose + PAS_chr2-1_0778_M8  (endoplasmic reticulum)

12140. PAS_chr2-1_0778_M8_s_COPII_normal_ERGL1A_sec_Sec12p_Sar1p_Sec23p_Sec24p_Erv29p_Bet1p_Bos1p_complex Pre budding complex forming for soluble proteins (PAS_chr2-1_0778_COPII_normal_ERGL1A_sec_Sec12p_Sar1p_Sec23p_Sec24p_Erv29p_Bet1p_Bos1p_complex)
   H2O + GTP + PAS_chr2-1_0778_M8 → Phosphate + H+ + GDP + PAS_chr2-1_0778_M8_COP_coated  (endoplasmic reticulum)

12141. PAS_chr2-1_0778_M8_s_COPII_normal_ERGL1A_sec_Sec12p_Sar1p_Shl23p_Lst1p_Erv29p_Bet1p_Bos1p_complex Pre budding complex forming for soluble proteins (PAS_chr2-1_0778_COPII_normal_ERGL1A_sec_Sec12p_Sar1p_Shl23p_Lst1p_Erv29p_Bet1p_Bos1p_complex)
   H2O + GTP + PAS_chr2-1_0778_M8 → Phosphate + H+ + GDP + PAS_chr2-1_0778_M8_COP_coated  (endoplasmic reticulum)

12142. PAS chr2-1 0778 M9 ERAD misfold sec Kar2p complex (PAS_chr2-1_0778_misfold_ERAD_sec_Kar2p_complex)
   23 ATP + 23 H2O + PAS_chr2-1_0778_M9 → 23 ADP + 23 Phosphate + 23 H+ + PAS_chr2-1_0778_M9_misf  (endoplasmic reticulum)

12143. PAS chr2-1 0778 M9 ERAD2B (PAS_chr2-1_0778_ERAD2B)
   PAS_chr2-1_0778_M9_misf → PAS_chr2-1_0778_M9_misf_G1  (endoplasmic reticulum)

12144. PAS_chr2-1_0778_M9_ER demanosylation_s_ERAD3A_sec_Mns1p_complex (PAS_chr2-1_0778_ERAD3A_sec_Mns1p_complex)
   H2O + PAS_chr2-1_0778_M9_misf_G1 → D-Mannose + PAS_chr2-1_0778_M9_misf_G2  (endoplasmic reticulum)

12145. PAS_chr2-1_0778_M9_ERNG_FL_NG_Htm1p_Pdi1P complex ER demanosylation (PAS_chr2-1_0778_ERAD4A_sec_Mnl1p_Pdi1p_complex)
   H2O + PAS_chr2-1_0778_M9_misf_G2 → D-Mannose + PAS_chr2-1_0778_M9_misf_G3  (endoplasmic reticulum)

12146. PAS chr2-1 0778 M9 GPImisfoldII (PAS_chr2-1_0778_ERAD5B)
   PAS_chr2-1_0778_M9_misf_G3 → PAS_chr2-1_0778_M9_misf_G4  (endoplasmic reticulum)

12147. PAS_chr2-1_0778_M9_Survaliancecplx formation of misfoled protein_Yos9p_Hrd3p_Hrd1p_Usa1p_Der1p (PAS_chr2-1_0778_ERADL_sec_Ubc6p_Ubc7p_Yos9p_Hrd1p_Hrd3p_Der1p_Usa1p_complex)
   PAS_chr2-1_0778_M9_misf_G4 → PAS_chr2-1_0778_M9_misf_G5  (endoplasmic reticulum)

12148. PAS chr2-1 0778 M9 cycle accumulation (PAS_chr2-1_0778_cycle_accumulation)
   PAS_chr2-1_0778_M9_misf → PAS_chr2-1_0778_M9_misf2  (endoplasmic reticulum)

12149. PAS chr2-1 0778 M9 cycle accumulation sec acc kar2p complex (PAS_chr2-1_0778_cycle_accumulation_sec_acc_Kar2p_complex)
   230 ATP + 230 H2O + PAS_chr2-1_0778_M9_misf2 → 230 ADP + 230 Phosphate + 230 H+ + PAS_chr2-1_0778_M9_misfolding_acc  (endoplasmic reticulum)

12150. PAS_chr2-1_0785 folding into c (PAS_chr2-1_0785_folding_c)
   PAS_chr2-1_0785_peptide → PAS_chr2-1_0785_folding  (cytoplasm)

12151. PAS_chr2-1_0785 Misfolding (PAS_chr2-1_0785_misfold_c)
   PAS_chr2-1_0785_folding → PAS_chr2-1_0785_misfolding  (cytoplasm)

12152. PAS_chr2-1_0785 Misfolding (PAS_chr2-1_0785_degradation_misfolding_c)
   PAS_chr2-1_0785_misfolding → PAS_chr2-1_0785_subunit  (cytoplasm)

12153. r_PAS_chr2-1_0785_subunit_degradation
   911 H2O + 911 ATP + PAS_chr2-1_0785_subunit → 911 H+ + 911 Phosphate + 28 L-Glutamine + 44 L-Glutamate + 911 ADP + 9 L-Methionine + 43 L-Serine + 50 L-Alanine + 38 L-Aspartate + 47 Glycine + 31 L-Asparagine + 25 L-Arginine + 10 L-Tryptophan + 22 L-Phenylalanine + 61 L-Lysine + 29 L-Tyrosine + 45 L-Threonine + 9 L-Cysteine + 66 L-Leucine + 14 L-Histidine + 56 L-Valine + 22 L-Proline + 53 L-Isoleucine  (cytoplasm)

12154. PAS_chr2-1_0787 signal peptide recognition (PAS_chr2-1_0787_co_translation_TC_sec_SRPC_complex)
   PAS_chr2-1_0787_peptide → PAS_chr2-1_0787_translocate_1  (cytoplasm)

12155. PAS_chr2-1_0787 signal peptide recognition (PAS_chr2-1_0787_co_translation_TC_sec_SRC_complex)
   PAS_chr2-1_0787_translocate_1 → PAS_chr2-1_0787_translocate_2  (cytoplasm)

12156. Biding of PAS_chr2-1_0787-SRPC-SRC to the translocator SEC61C SRCPC and SRC dissociation (PAS_chr2-1_0787_co_translation_TC_sec_SEC61C_complex)
   2 H2O + 2 GTP + PAS_chr2-1_0787_translocate_2 → H+ + 2 Phosphate + 2 GDP + PAS_chr2-1_0787_translocate_3  (cytoplasm)

12157. Biding of PAS_chr2-1_0787-SRPC-SRC to the translocator SEC61C alternative SRCPC and SRC dissociation (PAS_chr2-1_0787_co_translation_TC_sec_SSH1C_complex)
   2 H2O + 2 GTP + PAS_chr2-1_0787_translocate_2 → H+ + 2 Phosphate + 2 GDP + PAS_chr2-1_0787_translocate_3  (cytoplasm)

12158. PAS_chr2-1_0787_OG_EROG_Pmt2p_Pmt5p_Pmt1p_Pmt6p_Pmt4p_complex ER O-glycosylation (PAS_chr2-1_0787_OG_EROG_sec_Pmt2p_Pmt5p_Pmt1p_Pmt6p_Pmt4p_complex)
   Dolichyl phosphate D-mannose + PAS_chr2-1_0787 → Dolichyl phosphate + PAS_chr2-1_0787_OG_M1  (endoplasmic reticulum)

12159. PAS_chr2-1_0787_OG_M1_ERNG_NG_OSTC_complex ER N-glycosylation (PAS_chr2-1_0787_ERNG_NG_sec_OSTC_complex)
   8 (Glc)3(GlcNAc)2(Man)9(PP-Dol)1 + PAS_chr2-1_0787_OG_M1 → 8 Dolichyl phosphate + PAS_chr2-1_0787_OG_M1_G3M9  (endoplasmic reticulum)

12160. PAS_chr2-1_0787_OG_M1_ERNG_FLI_NG_Cwh41p_complex ER Glycan trimming I (PAS_chr2-1_0787_ERNG_FLI_NG_sec_Cwh41p_complex)
   8 H2O + PAS_chr2-1_0787_OG_M1_G3M9 → 8 D-Glucose + PAS_chr2-1_0787_OG_M1_G2M9  (endoplasmic reticulum)

12161. PAS_chr2-1_0787_OG_M1_ERNG_FLII_NG_Rot2p_complex ER Glycan trimming II (PAS_chr2-1_0787_ERNG_FLII_NG_sec_Rot2p_complex)
   8 H2O + PAS_chr2-1_0787_OG_M1_G2M9 → 8 D-Glucose + PAS_chr2-1_0787_OG_M1_G1M9  (endoplasmic reticulum)

12162. PAS_chr2-1_0787_OG_M1_ERNG_FLIII_NG_Rot2p_complex ER Glycan trimming III (PAS_chr2-1_0787_ERNG_FLIII_NG_sec_Rot2p_complex)
   8 H2O + PAS_chr2-1_0787_OG_M1_G1M9 → 8 D-Glucose + PAS_chr2-1_0787_OG_M1_M9  (endoplasmic reticulum)

12163. PAS_chr2-1_0787_OG_M1_ERNG_FLIV_NG_Mns1p_complex ER demanosylation I (PAS_chr2-1_0787_ERNG_FLIV_NG_sec_Mns1p_complex)
   8 H2O + PAS_chr2-1_0787_OG_M1_M9 → 8 D-Mannose + PAS_chr2-1_0787_OG_M1_M8  (endoplasmic reticulum)

12164. PAS_chr2-1_0787_OG_M1_M8_COPII_TransM_ERGL1B_sec_Sec12p_Sar1p_Sec23p_Sec24p_Bet1p_Bos1p_complex Pre budding complex forming for soluble proteins (PAS_chr2-1_0787_COPII_TransM_ERGL1B_sec_Sec12p_Sar1p_Sec23p_Sec24p_Bet1p_Bos1p_complex)
   H2O + GTP + PAS_chr2-1_0787_OG_M1_M8 → Phosphate + H+ + GDP + PAS_chr2-1_0787_OG_M1_M8_COP_coated  (endoplasmic reticulum)

12165. PAS_chr2-1_0787_OG_M1_M8_COPII_TransM_ERGL1B_sec_Sec12p_Sar1p_Shl23p_Lst1p_Bet1p_Bos1p_complex Pre budding complex forming for soluble proteins (PAS_chr2-1_0787_COPII_TransM_ERGL1B_sec_Sec12p_Sar1p_Shl23p_Lst1p_Bet1p_Bos1p_complex)
   H2O + GTP + PAS_chr2-1_0787_OG_M1_M8 → Phosphate + H+ + GDP + PAS_chr2-1_0787_OG_M1_M8_COP_coated  (endoplasmic reticulum)

12166. PAS chr2-1 0787 OG M1 M9 ERAD misfold sec Kar2p complex (PAS_chr2-1_0787_misfold_ERAD_sec_Kar2p_complex)
   16 ATP + 16 H2O + PAS_chr2-1_0787_OG_M1_M9 → 16 ADP + 16 Phosphate + 16 H+ + PAS_chr2-1_0787_OG_M1_M9_misf  (endoplasmic reticulum)

12167. PAS chr2-1 0787 OG M1 M9 ERAD2B (PAS_chr2-1_0787_ERAD2B)
   PAS_chr2-1_0787_OG_M1_M9_misf → PAS_chr2-1_0787_OG_M1_M9_misf_G1  (endoplasmic reticulum)

12168. PAS_chr2-1_0787_OG_M1_M9_ER demanosylation_s_ERAD3A_sec_Mns1p_complex (PAS_chr2-1_0787_ERAD3A_sec_Mns1p_complex)
   8 H2O + PAS_chr2-1_0787_OG_M1_M9_misf_G1 → 8 D-Mannose + PAS_chr2-1_0787_OG_M1_M9_misf_G2  (endoplasmic reticulum)

12169. PAS_chr2-1_0787_OG_M1_M9_ERNG_FL_NG_Htm1p_Pdi1P complex ER demanosylation (PAS_chr2-1_0787_ERAD4A_sec_Mnl1p_Pdi1p_complex)
   8 H2O + PAS_chr2-1_0787_OG_M1_M9_misf_G2 → 8 D-Mannose + PAS_chr2-1_0787_OG_M1_M9_misf_G3  (endoplasmic reticulum)

12170. PAS chr2-1 0787 OG M1 M9 GPImisfoldII (PAS_chr2-1_0787_ERAD5B)
   PAS_chr2-1_0787_OG_M1_M9_misf_G3 → PAS_chr2-1_0787_OG_M1_M9_misf_G4  (endoplasmic reticulum)

12171. PAS_chr2-1_0787_OG_M1_M9_Survaliancecplx formation of misfoled protein_Yos9p_Hrd3p_Hrd1p_Usa1p_Der1p (PAS_chr2-1_0787_ERADL_sec_Ubc6p_Ubc7p_Yos9p_Hrd1p_Hrd3p_Der1p_Usa1p_complex)
   PAS_chr2-1_0787_OG_M1_M9_misf_G4 → PAS_chr2-1_0787_OG_M1_M9_misf_G5  (endoplasmic reticulum)

12172. PAS chr2-1 0787 OG M1 M9 cycle accumulation (PAS_chr2-1_0787_cycle_accumulation)
   PAS_chr2-1_0787_OG_M1_M9_misf → PAS_chr2-1_0787_OG_M1_M9_misf2  (endoplasmic reticulum)

12173. PAS chr2-1 0787 OG M1 M9 cycle accumulation sec acc kar2p complex (PAS_chr2-1_0787_cycle_accumulation_sec_acc_Kar2p_complex)
   160 ATP + 160 H2O + PAS_chr2-1_0787_OG_M1_M9_misf2 → 160 ADP + 160 Phosphate + 160 H+ + PAS_chr2-1_0787_OG_M1_M9_misfolding_acc  (endoplasmic reticulum)

12174. PAS_chr2-1_0794_Post_translation_PSTA_sec_RAC_complex
   PAS_chr2-1_0794_peptide → PAS_chr2-1_0794_translocate_1  (cytoplasm)

12175. PAS_chr2-1_0794_Post_translation_PSTA_sec_Ssa1_Ydj1_Snl1_complex
   H2O + ATP + PAS_chr2-1_0794_translocate_1 → H+ + Phosphate + ADP + PAS_chr2-1_0794_translocate_2  (cytoplasm)

12176. PAS_chr2-1_0794_Post_translation_PSTA_sec_SEC61SEC63C_complex
   PAS_chr2-1_0794_translocate_2 → PAS_chr2-1_0794_translocate_3  (cytoplasm)

12177. PAS_chr2-1_0807_Post_translation_PSTA_sec_RAC_complex
   PAS_chr2-1_0807_peptide → PAS_chr2-1_0807_translocate_1  (cytoplasm)

12178. PAS_chr2-1_0807_Post_translation_PSTA_sec_Ssa1_Ydj1_Snl1_complex
   H2O + ATP + PAS_chr2-1_0807_translocate_1 → H+ + Phosphate + ADP + PAS_chr2-1_0807_translocate_2  (cytoplasm)

12179. PAS_chr2-1_0807_Post_translation_PSTA_sec_SEC61SEC63C_complex
   PAS_chr2-1_0807_translocate_2 → PAS_chr2-1_0807_translocate_3  (cytoplasm)

12180. PAS_chr2-1_0807_ERNG_NG_OSTC_complex ER N-glycosylation (PAS_chr2-1_0807_ERNG_NG_sec_OSTC_complex)
   2 (Glc)3(GlcNAc)2(Man)9(PP-Dol)1 + PAS_chr2-1_0807 → 2 Dolichyl phosphate + PAS_chr2-1_0807_G3M9  (endoplasmic reticulum)

12181. PAS_chr2-1_0807_ERNG_FLI_NG_Cwh41p_complex ER Glycan trimming I (PAS_chr2-1_0807_ERNG_FLI_NG_sec_Cwh41p_complex)
   2 H2O + PAS_chr2-1_0807_G3M9 → 2 D-Glucose + PAS_chr2-1_0807_G2M9  (endoplasmic reticulum)

12182. PAS_chr2-1_0807_ERNG_FLII_NG_Rot2p_complex ER Glycan trimming II (PAS_chr2-1_0807_ERNG_FLII_NG_sec_Rot2p_complex)
   2 H2O + PAS_chr2-1_0807_G2M9 → 2 D-Glucose + PAS_chr2-1_0807_G1M9  (endoplasmic reticulum)

12183. PAS_chr2-1_0807_ERNG_FLIII_NG_Rot2p_complex ER Glycan trimming III (PAS_chr2-1_0807_ERNG_FLIII_NG_sec_Rot2p_complex)
   2 H2O + PAS_chr2-1_0807_G1M9 → 2 D-Glucose + PAS_chr2-1_0807_M9  (endoplasmic reticulum)

12184. PAS_chr2-1_0807_ERNG_FLIV_NG_Mns1p_complex ER demanosylation I (PAS_chr2-1_0807_ERNG_FLIV_NG_sec_Mns1p_complex)
   2 H2O + PAS_chr2-1_0807_M9 → 2 D-Mannose + PAS_chr2-1_0807_M8  (endoplasmic reticulum)

12185. PAS_chr2-1_0807_M8_COPII_TransM_ERGL1B_sec_Sec12p_Sar1p_Sec23p_Sec24p_Bet1p_Bos1p_complex Pre budding complex forming for soluble proteins (PAS_chr2-1_0807_COPII_TransM_ERGL1B_sec_Sec12p_Sar1p_Sec23p_Sec24p_Bet1p_Bos1p_complex)
   H2O + GTP + PAS_chr2-1_0807_M8 → Phosphate + H+ + GDP + PAS_chr2-1_0807_M8_COP_coated  (endoplasmic reticulum)

12186. PAS_chr2-1_0807_M8_COPII_TransM_ERGL1B_sec_Sec12p_Sar1p_Shl23p_Lst1p_Bet1p_Bos1p_complex Pre budding complex forming for soluble proteins (PAS_chr2-1_0807_COPII_TransM_ERGL1B_sec_Sec12p_Sar1p_Shl23p_Lst1p_Bet1p_Bos1p_complex)
   H2O + GTP + PAS_chr2-1_0807_M8 → Phosphate + H+ + GDP + PAS_chr2-1_0807_M8_COP_coated  (endoplasmic reticulum)

12187. PAS chr2-1 0807 M9 ERAD misfold sec Kar2p complex (PAS_chr2-1_0807_misfold_ERAD_sec_Kar2p_complex)
   41 ATP + 41 H2O + PAS_chr2-1_0807_M9 → 41 ADP + 41 Phosphate + 41 H+ + PAS_chr2-1_0807_M9_misf  (endoplasmic reticulum)

12188. PAS chr2-1 0807 M9 ERAD2B (PAS_chr2-1_0807_ERAD2B)
   PAS_chr2-1_0807_M9_misf → PAS_chr2-1_0807_M9_misf_G1  (endoplasmic reticulum)

12189. PAS_chr2-1_0807_M9_ER demanosylation_s_ERAD3A_sec_Mns1p_complex (PAS_chr2-1_0807_ERAD3A_sec_Mns1p_complex)
   2 H2O + PAS_chr2-1_0807_M9_misf_G1 → 2 D-Mannose + PAS_chr2-1_0807_M9_misf_G2  (endoplasmic reticulum)

12190. PAS_chr2-1_0807_M9_ERNG_FL_NG_Htm1p_Pdi1P complex ER demanosylation (PAS_chr2-1_0807_ERAD4A_sec_Mnl1p_Pdi1p_complex)
   2 H2O + PAS_chr2-1_0807_M9_misf_G2 → 2 D-Mannose + PAS_chr2-1_0807_M9_misf_G3  (endoplasmic reticulum)

12191. PAS chr2-1 0807 M9 GPImisfoldII (PAS_chr2-1_0807_ERAD5B)
   PAS_chr2-1_0807_M9_misf_G3 → PAS_chr2-1_0807_M9_misf_G4  (endoplasmic reticulum)

12192. PAS_chr2-1_0807_M9_Survaliancecplx formation of misfoled protein_Yos9p_Hrd3p_Hrd1p_Usa1p_Der1p (PAS_chr2-1_0807_ERADL_sec_Ubc6p_Ubc7p_Yos9p_Hrd1p_Hrd3p_Der1p_Usa1p_complex)
   PAS_chr2-1_0807_M9_misf_G4 → PAS_chr2-1_0807_M9_misf_G5  (endoplasmic reticulum)

12193. PAS chr2-1 0807 M9 cycle accumulation (PAS_chr2-1_0807_cycle_accumulation)
   PAS_chr2-1_0807_M9_misf → PAS_chr2-1_0807_M9_misf2  (endoplasmic reticulum)

12194. PAS chr2-1 0807 M9 cycle accumulation sec acc kar2p complex (PAS_chr2-1_0807_cycle_accumulation_sec_acc_Kar2p_complex)
   410 ATP + 410 H2O + PAS_chr2-1_0807_M9_misf2 → 410 ADP + 410 Phosphate + 410 H+ + PAS_chr2-1_0807_M9_misfolding_acc  (endoplasmic reticulum)

12195. PAS_chr2-1_0850_Post_translation_PSTA_sec_RAC_complex
   PAS_chr2-1_0850_peptide → PAS_chr2-1_0850_translocate_1  (cytoplasm)

12196. PAS_chr2-1_0850_Post_translation_PSTA_sec_Ssa1_Ydj1_Snl1_complex
   H2O + ATP + PAS_chr2-1_0850_translocate_1 → H+ + Phosphate + ADP + PAS_chr2-1_0850_translocate_2  (cytoplasm)

12197. PAS_chr2-1_0850_Post_translation_PSTA_sec_SEC61SEC63C_complex
   PAS_chr2-1_0850_translocate_2 → PAS_chr2-1_0850_translocate_3  (cytoplasm)

12198. PAS_chr2-1_0870 folding into c (PAS_chr2-1_0870_folding_c)
   PAS_chr2-1_0870_peptide → PAS_chr2-1_0870_folding  (cytoplasm)

12199. PAS_chr2-1_0870 Misfolding (PAS_chr2-1_0870_misfold_c)
   PAS_chr2-1_0870_folding → PAS_chr2-1_0870_misfolding  (cytoplasm)

12200. PAS_chr2-1_0870 Misfolding (PAS_chr2-1_0870_degradation_misfolding_c)
   PAS_chr2-1_0870_misfolding → PAS_chr2-1_0870_subunit  (cytoplasm)

12201. r_PAS_chr2-1_0870_subunit_degradation
   843 H2O + 843 ATP + PAS_chr2-1_0870_subunit → 843 H+ + 843 Phosphate + 28 L-Glutamine + 50 L-Glutamate + 843 ADP + 10 L-Methionine + 59 L-Serine + 20 L-Alanine + 45 L-Aspartate + 29 Glycine + 47 L-Asparagine + 32 L-Arginine + 7 L-Tryptophan + 27 L-Phenylalanine + 48 L-Lysine + 28 L-Tyrosine + 37 L-Threonine + 7 L-Cysteine + 74 L-Leucine + 16 L-Histidine + 28 L-Valine + 23 L-Proline + 35 L-Isoleucine  (cytoplasm)

12202. PAS_chr2-1_0871 folding into c (PAS_chr2-1_0871_folding_c)
   PAS_chr2-1_0871_peptide → PAS_chr2-1_0871_folding  (cytoplasm)

12203. PAS_chr2-1_0871 Misfolding (PAS_chr2-1_0871_misfold_c)
   PAS_chr2-1_0871_folding → PAS_chr2-1_0871_misfolding  (cytoplasm)

12204. PAS_chr2-1_0871 Misfolding (PAS_chr2-1_0871_degradation_misfolding_c)
   PAS_chr2-1_0871_misfolding → PAS_chr2-1_0871_subunit  (cytoplasm)